One subsystem of bsubtilis (hollowjellyfish0405/GEM-Analysis-gapseq-AlphaGEM-Zebrafish), a genome-scale metabolic model of an organism or community that the file does not name: 7 reactions and 12 genes.

- L-Phenylalanine -> NH3 + (E)-Cinnamate in the cytosol. L-phenylalanine ammonia-lyase (trans-cinnamate-forming) (EC 4.3.1.23, 4.3.1.25), encoded by sp_P10944_P10944.
- H2O + NAD + p-Hydroxybenzaldehyde <-> 2 H+ + NADH + 4-Hydroxybenzoate in the cytosol. 4-hydroxybenzaldehyde:NAD+ oxidoreductase (EC 1.2.1.28), encoded by sp_O06478_O06478 or sp_O34660_O34660 or sp_P39634_P39634 or sp_P42236_P42236 or sp_P42412_P42412 or sp_P71016_P71016 or sp_P94358_P94358 or sp_P94391_P94391 or sp_P94428_P94428.
- H2O + NAD + Benzaldehyde <-> 2 H+ + NADH + Benzoate in the cytosol. Benzaldehyde:NAD+ oxidoreductase (EC 1.2.1.28), encoded by sp_O06478_O06478 or sp_O34660_O34660 or sp_P39634_P39634 or sp_P42236_P42236 or sp_P42412_P42412 or sp_P71016_P71016 or sp_P94358_P94358 or sp_P94391_P94391 or sp_P94428_P94428.
- H2O + NADP + p-Tolualdehyde <-> 2 H+ + NADPH + Toluate in the cytosol. p-Methylbenzaldehyde:NADP+ oxidoreductase (EC 1.2.1.28), encoded by sp_O06478_O06478 or sp_O34660_O34660 or sp_P39616_P39616 or sp_P42236_P42236 or sp_P42412_P42412 or sp_P46329_P46329 or sp_P71016_P71016 or sp_P94358_P94358 or sp_P94391_P94391 or sp_P94428_P94428.
- H2O + NADP + o-Tolualdehyde <-> 2 H+ + NADPH + o-Toluate in the cytosol. rxn03934 (EC 1.2.1.28), encoded by sp_O06478_O06478 or sp_O34660_O34660 or sp_P39616_P39616 or sp_P42236_P42236 or sp_P42412_P42412 or sp_P46329_P46329 or sp_P71016_P71016 or sp_P94358_P94358 or sp_P94391_P94391 or sp_P94428_P94428.
- H2O + NADP + m-Tolualdehyde <-> 2 H+ + NADPH + m-toluate in the cytosol. rxn03935 (EC 1.2.1.28), encoded by sp_O06478_O06478 or sp_O34660_O34660 or sp_P39616_P39616 or sp_P42236_P42236 or sp_P42412_P42412 or sp_P46329_P46329 or sp_P71016_P71016 or sp_P94358_P94358 or sp_P94391_P94391 or sp_P94428_P94428.
- H2O + NAD + 3-Hydroxybenzaldehyde <-> 2 H+ + NADH + 3-Hydroxybenzoate in the cytosol. 3-hydroxybenzaldehyde:NAD+ oxidoreductase (EC 1.2.1.28), encoded by sp_O06478_O06478 or sp_O34660_O34660 or sp_P39634_P39634 or sp_P42236_P42236 or sp_P42412_P42412 or sp_P71016_P71016 or sp_P94358_P94358 or sp_P94391_P94391 or sp_P94428_P94428.

Genes: sp_P10944_P10944, sp_O06478_O06478, sp_O34660_O34660, sp_P39634_P39634, sp_P42236_P42236, sp_P42412_P42412, sp_P71016_P71016, sp_P94358_P94358, sp_P94391_P94391, sp_P94428_P94428, sp_P39616_P39616, sp_P46329_P46329

Subsystem: benzoate biosynthesis II (CoA-independent, non-beta-oxidative)